One subsystem of AGORA2 Enterococcus faecium E1604, a genome-scale metabolic model of Enterococcus faecium E1604, version 2.01: 158 reactions and 196 genes.

1. 1,2 diacylglycerol transport (extracellular to cytoplasm, n-C18:0)
   1,2-Diacyl-sn-glycerol (dioctadecanoyl, n-C18:0) [extracellular space] => 1,2-Diacyl-sn-glycerol (dioctadecanoyl, n-C18:0) [cytosol]

2. 1,5-Diaminopentane (cadaverine) export
   1,5-Diaminopentane [cytosol] => 1,5-Diaminopentane [extracellular space]

3. 2-Oxobutanoate transport via proton symport, reversible
   2-Oxobutanoate [extracellular space] + H+ [extracellular space] <=> 2-Oxobutanoate [cytosol] + H+ [cytosol]

4. Acetaldehyde Reversible Transport
   Acetaldehyde [extracellular space] <=> Acetaldehyde [cytosol]

5. N-acetylglucosamine transport via proton symport irreversible
   N-acetyl-D-glucosamine [extracellular space] + H+ [extracellular space] => N-acetyl-D-glucosamine [cytosol] + H+ [cytosol]

6. N-Acetyl-D-glucosamine transport via PEP:Pyr PTS, EC 2.7.1.69
   N-acetyl-D-glucosamine [extracellular space] + Phosphoenolpyruvate [cytosol] => N-acetyl-D-glucosamine 6-phosphate(2-) [cytosol] + Pyruvate [cytosol]
   Genes: OIG_RS18740 and OIG_RS18740 and unknown gene and OIG_RS09135

7. R acetoin diffusion
   (R)-Acetoin [extracellular space] <=> (R)-Acetoin [cytosol]

8. acetate transporter
   Acetate [extracellular space] <=> Acetate [cytosol]

9. Adenosine Transport Cnt3
   Adenosine [extracellular space] + H+ [extracellular space] <=> Adenosine [cytosol] + H+ [cytosol]

10. L-alanyl-L-aspartate transport via ABC system
   L-alanyl-L-aspartate [extracellular space] + ATP [cytosol] + H2O [cytosol] => ADP [cytosol] + L-alanyl-L-aspartate [cytosol] + H+ [cytosol] + phosphate [cytosol]
   Genes: (OIG_RS07750 or OIG_RS17820 or OIG_RS18165) or (OIG_RS18175 or OIG_RS17810 or OIG_RS07740) or (OIG_RS18170 or OIG_RS07745 or OIG_RS17825) or (OIG_RS17805 or OIG_RS19945 or OIG_RS07725 or OIG_RS18185)

11. L-alanyl-L-glutamine transport via ABC system
   L-alanyl-L-glutamine [extracellular space] + ATP [cytosol] + H2O [cytosol] => ADP [cytosol] + L-alanyl-L-glutamine [cytosol] + H+ [cytosol] + phosphate [cytosol]
   Genes: (OIG_RS07750 or OIG_RS17820 or OIG_RS18165) or (OIG_RS07740 or OIG_RS17810 or OIG_RS18175) or (OIG_RS17825 or OIG_RS07745 or OIG_RS18170) or (OIG_RS19945 or OIG_RS17805 or OIG_RS07725 or OIG_RS18185)

12. L-alanyl-L-glutamate transport via ABC system
   L-alanyl-L-glutamate [extracellular space] + ATP [cytosol] + H2O [cytosol] => ADP [cytosol] + L-alanyl-L-glutamate [cytosol] + H+ [cytosol] + phosphate [cytosol]
   Genes: (OIG_RS18165 or OIG_RS17820 or OIG_RS07750) or (OIG_RS07740 or OIG_RS17810 or OIG_RS18175) or (OIG_RS17825 or OIG_RS07745 or OIG_RS18170) or (OIG_RS17805 or OIG_RS19945 or OIG_RS07725 or OIG_RS18185)

13. L-alanylglycine transport via ABC system
   L-alanylglycine [extracellular space] + ATP [cytosol] + H2O [cytosol] => ADP [cytosol] + L-alanylglycine [cytosol] + H+ [cytosol] + phosphate [cytosol]
   Genes: (OIG_RS17820 or OIG_RS07750 or OIG_RS18165) or (OIG_RS18175 or OIG_RS17810 or OIG_RS07740) or (OIG_RS17825 or OIG_RS18170 or OIG_RS07745) or (OIG_RS18185 or OIG_RS17805 or OIG_RS19945 or OIG_RS07725)

14. L-alanyl-L-histidine transport via ABC system
   L-alanyl-L-histidine [extracellular space] + ATP [cytosol] + H2O [cytosol] => ADP [cytosol] + L-alanyl-L-histidine [cytosol] + H+ [cytosol] + phosphate [cytosol]
   Genes: (OIG_RS07750 or OIG_RS17820 or OIG_RS18165) or (OIG_RS18175 or OIG_RS17810 or OIG_RS07740) or (OIG_RS17825 or OIG_RS18170 or OIG_RS07745) or (OIG_RS18185 or OIG_RS17805 or OIG_RS19945 or OIG_RS07725)

15. L-alanyl-L-leucine transport via ABC system
   L-alanyl-L-leucine [extracellular space] + ATP [cytosol] + H2O [cytosol] => ADP [cytosol] + L-alanyl-L-leucine [cytosol] + H+ [cytosol] + phosphate [cytosol]
   Genes: (OIG_RS18165 or OIG_RS07750 or OIG_RS17820) or (OIG_RS18175 or OIG_RS07740 or OIG_RS17810) or (OIG_RS07745 or OIG_RS18170 or OIG_RS17825) or (OIG_RS18185 or OIG_RS17805 or OIG_RS19945 or OIG_RS07725)

16. Transport of Alanine via Pat4
   L-alanine [extracellular space] <=> L-alanine [cytosol]
   Genes: 1138902.3.1855.peg or 1138902.3.2145.peg or 1138902.3.2304.peg

17. L-alanyl-L-threonine transport via ABC system
   L-alanyl-L-threonine [extracellular space] + ATP [cytosol] + H2O [cytosol] => ADP [cytosol] + L-alanyl-L-threonine [cytosol] + H+ [cytosol] + phosphate [cytosol]
   Genes: (OIG_RS18165 or OIG_RS07750 or OIG_RS17820) or (OIG_RS07740 or OIG_RS17810 or OIG_RS18175) or (OIG_RS17825 or OIG_RS07745 or OIG_RS18170) or (OIG_RS18185 or OIG_RS19945 or OIG_RS17805 or OIG_RS07725)

18. arbutin transport via PEP:Pyr PTS
   Arbutin [extracellular space] + Phosphoenolpyruvate [cytosol] => Arbutin 6-phosphate [cytosol] + Pyruvate [cytosol]
   Genes: OIG_RS09135 and OIG_RS15625 and OIG_RS15625 and OIG_RS15625 and unknown gene

19. L-arabinose transport via ABC system, EC 3.6.3.17
   L-arabinose [extracellular space] + ATP [cytosol] + H2O [cytosol] => ADP [cytosol] + L-arabinose [cytosol] + H+ [cytosol] + phosphate [cytosol]
   Genes: (OIG_RS06580 and OIG_RS06585 and OIG_RS06575) or OIG_RS07805 or OIG_RS10605 or OIG_RS10610

20. L-arabinose transport via proton symport
   L-arabinose [extracellular space] + H+ [extracellular space] <=> L-arabinose [cytosol] + H+ [cytosol]
   Genes: OIG_RS07440

21. L arginine transport in via proton symport
   L-arginine [extracellular space] + H+ [extracellular space] => L-arginine [cytosol] + H+ [cytosol]

22. Y+Lat2 Utilized Transport
   L-arginine [extracellular space] + Ornithine [cytosol] <=> L-arginine [cytosol] + Ornithine [extracellular space]
   Genes: 1138902.3.1845.peg or 1138902.3.1935.peg or 1138902.3.691.peg

23. arsenobetaine transport in via ABC system
   Arsenobetaine [extracellular space] + ATP [cytosol] + H2O [cytosol] => ADP [cytosol] + Arsenobetaine [cytosol] + H+ [cytosol] + phosphate [cytosol]
   Genes: OIG_RS07280 and OIG_RS07285 and OIG_RS07285

24. Biotin transport via ABC system
   ATP [cytosol] + Biotin [extracellular space] + H2O [cytosol] => ADP [cytosol] + Biotin [cytosol] + H+ [cytosol] + phosphate [cytosol]
   Genes: 1138902.3.2329_16.peg

25. Calcium transport via proton antiport, irreversible
   calcium(2+) [extracellular space] + H+ [cytosol] => calcium(2+) [cytosol] + H+ [extracellular space]

26. cadmium transport out via ABC system, EC 3.6.3.3, 3.6.3.46
   ATP [cytosol] + Cadmium [cytosol] + H2O [cytosol] => ADP [cytosol] + Cadmium [extracellular space] + H+ [cytosol] + phosphate [cytosol]
   Genes: OIG_RS09275 or OIG_RS14165 or OIG_RS14190 or OIG_RS14160 or OIG_RS10750

27. cadmium transport out via antiport, reversible
   Cadmium [cytosol] + H+ [extracellular space] + potassium [extracellular space] <=> Cadmium [extracellular space] + H+ [cytosol] + potassium [cytosol]
   Genes: OIG_RS09035

28. potassium transport via uniport reversible (facilitated diffusion)
   potassium [extracellular space] <=> potassium [cytosol]

29. potassium proton antiporter irreversible
   H+ [extracellular space] + potassium [cytosol] => H+ [cytosol] + potassium [extracellular space]
   Genes: OIG_RS14935 or OIG_RS09015

30. Zinc transport out via antiport
   H+ [extracellular space] + potassium [extracellular space] + Zinc [cytosol] <=> H+ [cytosol] + potassium [cytosol] + Zinc [extracellular space]
   Genes: OIG_RS09035

31. zinc transport via ABC system, EC 3.6.3.5
   ATP [cytosol] + H2O [cytosol] + Zinc [extracellular space] => ADP [cytosol] + H+ [cytosol] + phosphate [cytosol] + Zinc [cytosol]
   Genes: unknown gene and OIG_RS18935 and OIG_RS18930

32. cellobiose transport via PEPPyr PTS
   cellobiose [extracellular space] + Phosphoenolpyruvate [cytosol] => 6-Phospho-beta-D-glucosyl-(1,4)-D-glucose [cytosol] + Pyruvate [cytosol]
   Genes: ((OIG_RS06540 or OIG_RS08770 or OIG_RS16870) and (OIG_RS08775 or OIG_RS07335 or OIG_RS06550 or OIG_RS15610 or OIG_RS16885 or OIG_RS07355 or OIG_RS09475 or OIG_RS09700 or OIG_RS09425)) or (OIG_RS08765 or OIG_RS06530 or OIG_RS14680 or OIG_RS16875)

33. L-cysteinylglycine transport via ABC system
   ATP [cytosol] + L-cysteinylglycine [extracellular space] + H2O [cytosol] => ADP [cytosol] + L-cysteinylglycine [cytosol] + H+ [cytosol] + phosphate [cytosol]
   Genes: (OIG_RS18165 or OIG_RS17820 or OIG_RS07750) or (OIG_RS07740 or OIG_RS17810 or OIG_RS18175) or (OIG_RS17825 or OIG_RS18170 or OIG_RS07745) or (OIG_RS19945 or OIG_RS17805 or OIG_RS07725 or OIG_RS18185)

34. choline transport via ABC system
   ATP [cytosol] + Choline [extracellular space] + H2O [cytosol] => ADP [cytosol] + Choline [cytosol] + H+ [cytosol] + phosphate [cytosol]
   Genes: OIG_RS17375 and OIG_RS17385 and OIG_RS17380 and OIG_RS17370

35. choline transport via proton symport, reversible
   Choline [extracellular space] + H+ [extracellular space] <=> Choline [cytosol] + H+ [cytosol]
   Genes: OIG_RS07595

36. Choline ABC transport
   ATP [cytosol] + Choline sulfate [extracellular space] + H2O [cytosol] => ADP [cytosol] + Choline sulfate [cytosol] + H+ [cytosol] + phosphate [cytosol]
   Genes: OIG_RS17370 and OIG_RS17380 and OIG_RS17375 and OIG_RS17385

37. CO2 Transporter via Diffusion
   CO2 [extracellular space] <=> CO2 [cytosol]

38. cobalt transport in/out via permease (no H+)
   Co2+ [cytosol] <=> Co2+ [extracellular space]
   Genes: OIG_RS08640

39. L-carnitine transport via ABC system
   ATP [cytosol] + L-Carnitine [extracellular space] + H2O [cytosol] => ADP [cytosol] + L-Carnitine [cytosol] + H+ [cytosol] + phosphate [cytosol]
   Genes: OIG_RS17375 and OIG_RS17380 and OIG_RS17385 and OIG_RS17370

40. Crotono-betaine ABC transport
   ATP [cytosol] + crotonobetaine [extracellular space] + H2O [cytosol] => ADP [cytosol] + crotonobetaine [cytosol] + H+ [cytosol] + phosphate [cytosol]
   Genes: OIG_RS07280 and OIG_RS07285 and OIG_RS07285

41. D-Alanine Transport via Proton Symport
   D-alanine [extracellular space] + H+ [extracellular space] <=> D-alanine [cytosol] + H+ [cytosol]
   Genes: (OIG_RS17565 or OIG_RS16805) or (unknown gene and (OIG_RS16805 or OIG_RS17565))

42. Gemcitabine (2,2-difluorodeoxycytidine) Purine nucleoside ABC transporter
   ATP [cytosol] + Gemcitabine [extracellular space] + H2O [cytosol] => ADP [cytosol] + Gemcitabine [cytosol] + H+ [cytosol] + phosphate [cytosol]

43. 2,2-Difluorodeoxyuridine export
   2,2-Difluorodeoxyuridine [cytosol] => 2,2-Difluorodeoxyuridine [extracellular space]

44. L-Dopa/Dopamine antiport
   L-dopa [extracellular space] + Dopamine [cytosol] <=> L-dopa [cytosol] + Dopamine [extracellular space]
   Genes: 1138902.3.2081.peg or 1138902.3.2146.peg

45. L-Dopa/Dopamine antiport via Na+ and proton
   L-dopa [extracellular space] + Dopamine [cytosol] + H+ [cytosol] + Sodium [extracellular space] <=> L-dopa [cytosol] + Dopamine [extracellular space] + H+ [extracellular space] + Sodium [cytosol]
   Genes: 1138902.3.2080.peg

46. Deoxyribose transport via ABC system
   ATP [cytosol] + 2-deoxy-D-ribose [extracellular space] + H2O [cytosol] => ADP [cytosol] + 2-deoxy-D-ribose [cytosol] + H+ [cytosol] + phosphate [cytosol]
   Genes: OIG_RS16295 and unknown genes

47. d_Serine transport via proton symport
   H+ [extracellular space] + D-serine [extracellular space] <=> H+ [cytosol] + D-serine [cytosol]
   Genes: OIG_RS17565 or OIG_RS16805

48. D-Lactate Transport via Proton Symport
   H+ [extracellular space] + D-lactate [extracellular space] <=> H+ [cytosol] + D-lactate [cytosol]

49. ethanol reversible transport via proton symport
   Ethanol [extracellular space] + H+ [extracellular space] <=> Ethanol [cytosol] + H+ [cytosol]

50. iron (II) transport via ABC system
   ATP [cytosol] + Fe2+ [extracellular space] + H2O [cytosol] => ADP [cytosol] + Fe2+ [cytosol] + H+ [cytosol] + phosphate [cytosol]
   Genes: OIG_RS07265

51. iron (III) transport via ABC system, EC 3.6.3.30
   ATP [cytosol] + Fe3+ [extracellular space] + H2O [cytosol] => ADP [cytosol] + Fe3+ [cytosol] + H+ [cytosol] + phosphate [cytosol]

52. Ferrichrome transport via ABC module
   ATP [cytosol] + Ferrichrome [extracellular space] + H2O [cytosol] => ADP [cytosol] + Ferrichrome [cytosol] + H+ [cytosol] + phosphate [cytosol]
   Genes: OIG_RS17755 and OIG_RS17770 and OIG_RS17760

53. formate transport in via proton symport
   Formate [extracellular space] + H+ [extracellular space] <=> Formate [cytosol] + H+ [cytosol]
   Genes: OIG_RS17665

54. D-fructose transport via PEP:Pyr PTS
   D-Fructose [extracellular space] + Phosphoenolpyruvate [cytosol] => D-Fructose 1-phosphate [cytosol] + Pyruvate [cytosol]
   Genes: (OIG_RS18635 or OIG_RS08330 or OIG_RS12425 or OIG_RS07205 or OIG_RS07200 or OIG_RS07190) and OIG_RS09135 and (OIG_RS12425 or OIG_RS07200 or OIG_RS07190 or OIG_RS07195 or OIG_RS07205 or OIG_RS18625 or OIG_RS08325 or OIG_RS08330) and (OIG_RS08330 or OIG_RS18630 or OIG_RS18635 or OIG_RS07205 or OIG_RS12425 or OIG_RS07190 or OIG_RS07200) and unknown gene

55. Transport of D-Fructose via Uniport
   D-Fructose [extracellular space] <=> D-Fructose [cytosol]

56. Galactitol transport via PEP:Pyr PTS
   galactitol [extracellular space] + Phosphoenolpyruvate [cytosol] => Galactitol 1-phosphate [cytosol] + Pyruvate [cytosol]
   Genes: OIG_RS09135 and OIG_RS09660 and (OIG_RS13855 or OIG_RS13885 or OIG_RS09665) and (OIG_RS13850 or OIG_RS09670) and unknown gene

57. D-galactose transport via ABC system, EC 3.6.3.17
   ATP [cytosol] + D-Galactose [extracellular space] + H2O [cytosol] => ADP [cytosol] + D-Galactose [cytosol] + H+ [cytosol] + phosphate [cytosol]

58. Galactose Transport (Uniport)
   D-Galactose [extracellular space] <=> D-Galactose [cytosol]

59. D-Galactose Transport via Proton Symport
   D-Galactose [extracellular space] + 2 H+ [extracellular space] => D-Galactose [cytosol] + 2 H+ [cytosol]
   Genes: OIG_RS07440

60. D-glucosamine transport via PEP:Pyr PTS
   D-Glucosamine [extracellular space] + Phosphoenolpyruvate [cytosol] => D-Glucosamine 6-phosphate [cytosol] + Pyruvate [cytosol]
   Genes: OIG_RS09135 and unknown gene

61. gbbtn[c] ABC transport
   ATP [cytosol] + gamma-butyrobetaine [extracellular space] + H2O [cytosol] => ADP [cytosol] + gamma-butyrobetaine [cytosol] + H+ [cytosol] + phosphate [cytosol]
   Genes: OIG_RS07280 and OIG_RS07285 and OIG_RS07285

62. D-glucose transport via ABC system, EC 3.6.3.17
   ATP [cytosol] + D-glucose [extracellular space] + H2O [cytosol] => ADP [cytosol] + D-glucose [cytosol] + H+ [cytosol] + phosphate [cytosol]
   Genes: (OIG_RS06575 and OIG_RS06585 and OIG_RS06580) or OIG_RS07805

63. D-glucose transport via PEP:Pyr PTS
   D-glucose [extracellular space] + Phosphoenolpyruvate [cytosol] => D-Glucose 6-phosphate [cytosol] + Pyruvate [cytosol]
   Genes: unknown genes and OIG_RS09135) or ((OIG_RS09455 or OIG_RS19880 or OIG_RS16455) and (OIG_RS16455 or OIG_RS09455 or OIG_RS19880))

64. L-glutamine transport via ABC system, EC 3.6.3.21
   ATP [cytosol] + L-glutamine [extracellular space] + H2O [cytosol] => ADP [cytosol] + L-glutamine [cytosol] + H+ [cytosol] + phosphate [cytosol]
   Genes: OIG_RS10930 and unknown gene and OIG_RS12570

65. 4-aminobutyrate/glutamate antiport
   4-Aminobutanoate [cytosol] + L-glutamate [extracellular space] <=> 4-Aminobutanoate [extracellular space] + L-glutamate [cytosol]
   Genes: OIG_RS11795

66. Glycyl-L-asparagine transport via ABC system
   ATP [cytosol] + Glycyl-L-asparagine [extracellular space] + H2O [cytosol] => ADP [cytosol] + Glycyl-L-asparagine [cytosol] + H+ [cytosol] + phosphate [cytosol]
   Genes: (OIG_RS07750 or OIG_RS17820 or OIG_RS18165) or (OIG_RS17810 or OIG_RS07740 or OIG_RS18175) or (OIG_RS17825 or OIG_RS07745 or OIG_RS18170) or (OIG_RS07725 or OIG_RS17805 or OIG_RS19945 or OIG_RS18185)

67. Glycyl-L-aspartate transport via ABC system
   ATP [cytosol] + Glycyl-L-aspartate [extracellular space] + H2O [cytosol] => ADP [cytosol] + Glycyl-L-aspartate [cytosol] + H+ [cytosol] + phosphate [cytosol]
   Genes: (OIG_RS18165 or OIG_RS17820 or OIG_RS07750) or (OIG_RS17810 or OIG_RS07740 or OIG_RS18175) or (OIG_RS07745 or OIG_RS18170 or OIG_RS17825) or (OIG_RS18185 or OIG_RS07725 or OIG_RS17805 or OIG_RS19945)

68. Glycine betaine transport via ABC system
   ATP [cytosol] + glycine betaine [extracellular space] + H2O [cytosol] => ADP [cytosol] + glycine betaine [cytosol] + H+ [cytosol] + phosphate [cytosol]
   Genes: (OIG_RS07285 and OIG_RS07280 and OIG_RS07285) or OIG_RS10335 or OIG_RS10330 or OIG_RS07280

69. Gly-Cys ABC transporter
   ATP [cytosol] + Gly-Cys [extracellular space] + H2O [cytosol] => ADP [cytosol] + Gly-Cys [cytosol] + H+ [cytosol] + phosphate [cytosol]
   Genes: (OIG_RS18165 or OIG_RS17820 or OIG_RS07750) or (OIG_RS18175 or OIG_RS17810 or OIG_RS07740) or (OIG_RS17825 or OIG_RS18170 or OIG_RS07745) or (OIG_RS07725 or OIG_RS19945 or OIG_RS17805 or OIG_RS18185)

70. Glycerol Transport via Channel
   Glycerol [cytosol] <=> Glycerol [extracellular space]
   Genes: OIG_RS16630 or OIG_RS17710

71. Glycyl-L-glutamine transport via ABC system
   ATP [cytosol] + Glycyl-L-glutamine [extracellular space] + H2O [cytosol] => ADP [cytosol] + Glycyl-L-glutamine [cytosol] + H+ [cytosol] + phosphate [cytosol]
   Genes: (OIG_RS18165 or OIG_RS07750 or OIG_RS17820) or (OIG_RS17810 or OIG_RS07740 or OIG_RS18175) or (OIG_RS17825 or OIG_RS07745 or OIG_RS18170) or (OIG_RS18185 or OIG_RS17805 or OIG_RS19945 or OIG_RS07725)

72. Glycyl-L-glutamate transport via ABC system
   ATP [cytosol] + Glycyl-L-glutamate [extracellular space] + H2O [cytosol] => ADP [cytosol] + Glycyl-L-glutamate [cytosol] + H+ [cytosol] + phosphate [cytosol]
   Genes: (OIG_RS18165 or OIG_RS17820 or OIG_RS07750) or (OIG_RS07740 or OIG_RS17810 or OIG_RS18175) or (OIG_RS17825 or OIG_RS18170 or OIG_RS07745) or (OIG_RS19945 or OIG_RS17805 or OIG_RS07725 or OIG_RS18185)

73. Transport of Glycylleucine by the Apical Pept1 Amino Acid Transporters
   Glycylleucine [extracellular space] + H+ [extracellular space] => Glycylleucine [cytosol] + H+ [cytosol]
   Genes: (OIG_RS17820 or OIG_RS07750 or OIG_RS18165) or (OIG_RS18175 or OIG_RS17810 or OIG_RS07740) or (OIG_RS07745 or OIG_RS18170 or OIG_RS17825) or (OIG_RS07725 or OIG_RS17805 or OIG_RS19945 or OIG_RS18185)

74. Glycyl-L-methionine transport via ABC system
   ATP [cytosol] + Glycyl-L-methionine [extracellular space] + H2O [cytosol] => ADP [cytosol] + Glycyl-L-methionine [cytosol] + H+ [cytosol] + phosphate [cytosol]
   Genes: (OIG_RS18165 or OIG_RS17820 or OIG_RS07750) or (OIG_RS17810 or OIG_RS07740 or OIG_RS18175) or (OIG_RS18170 or OIG_RS07745 or OIG_RS17825) or (OIG_RS18185 or OIG_RS07725 or OIG_RS17805 or OIG_RS19945)

75. Glycyl-L-phenylalanine transport via ABC system
   ATP [cytosol] + Glycylphenylalanine [extracellular space] + H2O [cytosol] => ADP [cytosol] + Glycylphenylalanine [cytosol] + H+ [cytosol] + phosphate [cytosol]
   Genes: (OIG_RS18165 or OIG_RS17820 or OIG_RS07750) or (OIG_RS17810 or OIG_RS07740 or OIG_RS18175) or (OIG_RS17825 or OIG_RS07745 or OIG_RS18170) or (OIG_RS19945 or OIG_RS17805 or OIG_RS07725 or OIG_RS18185)

76. Glycyl-L-proline transport via ABC system
   ATP [cytosol] + Glycylproline [extracellular space] + H2O [cytosol] => ADP [cytosol] + Glycylproline [cytosol] + H+ [cytosol] + phosphate [cytosol]
   Genes: (OIG_RS07750 or OIG_RS17820 or OIG_RS18165) or (OIG_RS18175 or OIG_RS17810 or OIG_RS07740) or (OIG_RS17825 or OIG_RS07745 or OIG_RS18170) or (OIG_RS07725 or OIG_RS17805 or OIG_RS19945 or OIG_RS18185)

77. Glycyl-L-tyrosine transport via ABC system
   ATP [cytosol] + Glycyl-L-tyrosine [extracellular space] + H2O [cytosol] => ADP [cytosol] + Glycyl-L-tyrosine [cytosol] + H+ [cytosol] + phosphate [cytosol]
   Genes: (OIG_RS18165 or OIG_RS07750 or OIG_RS17820) or (OIG_RS18175 or OIG_RS07740 or OIG_RS17810) or (OIG_RS18170 or OIG_RS07745 or OIG_RS17825) or (OIG_RS18185 or OIG_RS07725 or OIG_RS17805 or OIG_RS19945)

78. Glycine Reversible Transport via Proton Symport
   Glycine [extracellular space] + H+ [extracellular space] <=> Glycine [cytosol] + H+ [cytosol]
   Genes: 1138902.3.1855_7.peg or 1138902.3.2145_7.peg or 1138902.3.2304_7.peg

79. H2O Transport via Diffusion
   H2O [extracellular space] <=> H2O [cytosol]

80. Heme transport via ABC system, EC 3.6.3.41
   ATP [cytosol] + H2O [cytosol] + Protoheme [extracellular space] => ADP [cytosol] + H+ [cytosol] + Protoheme [cytosol] + phosphate [cytosol]

81. Mercury (Hg+2) ABC transporter
   ATP [cytosol] + H2O [cytosol] + Hg2+ [cytosol] => ADP [cytosol] + H+ [cytosol] + Hg2+ [extracellular space] + phosphate [cytosol]
   Genes: OIG_RS14165 or OIG_RS09275 or OIG_RS10750 or OIG_RS14160 or OIG_RS14190

82. Transport of L-Histidine by Y+ Transporter
   L-histidine [cytosol] <=> L-histidine [extracellular space]
   Genes: 1138902.3.1989_16.peg

83. Hydroxymethylpyrimidine transport via ABC
   4-Amino-5-hydroxymethyl-2-methylpyrimidine [extracellular space] + ATP [cytosol] + H2O [cytosol] => 4-Amino-5-hydroxymethyl-2-methylpyrimidine [cytosol] + ADP [cytosol] + H+ [cytosol] + phosphate [cytosol]
   Genes: 1138902.3.1030.peg

84. Hypoxanthine Transport
   Hypoxanthine [extracellular space] <=> Hypoxanthine [cytosol]
   Genes: OIG_RS16675 or OIG_RS09305

85. L-isoleucine reversible transport via proton symport
   H+ [extracellular space] + L-isoleucine [extracellular space] <=> H+ [cytosol] + L-isoleucine [cytosol]
   Genes: OIG_RS17575 or OIG_RS14415

86. Transport of L-Isoleucine  via Sodium Symport
   L-isoleucine [extracellular space] + Sodium [extracellular space] => L-isoleucine [cytosol] + Sodium [cytosol]
   Genes: 1138902.3.2306_27.peg

87. Lactulose transport via proton symport
   H+ [extracellular space] + Lactulose [extracellular space] <=> H+ [cytosol] + Lactulose [cytosol]

88. Lactose transport via PEP:Pyr PTS, EC 2.8.3.1
   Lactose [extracellular space] + Phosphoenolpyruvate [cytosol] => Lactose 6-phosphate [cytosol] + Pyruvate [cytosol]
   Genes: OIG_RS19660 or OIG_RS19655 or OIG_RS19660

89. lactose transport via ABC system (import)
   ATP [cytosol] + H2O [cytosol] + Lactose [extracellular space] => ADP [cytosol] + H+ [cytosol] + Lactose [cytosol] + phosphate [cytosol]
   Genes: OIG_RS10480 and OIG_RS15945 and unknown gene

90. Lactose transport via proton symport
   H+ [extracellular space] + Lactose [extracellular space] <=> H+ [cytosol] + Lactose [cytosol]
   Genes: OIG_RS07430

91. L-leucine reversible transport via proton symport
   H+ [extracellular space] + L-leucine [extracellular space] <=> H+ [cytosol] + L-leucine [cytosol]
   Genes: OIG_RS14415 or OIG_RS17575

92. Transport of L-Leucine via Sodium Symport
   L-leucine [extracellular space] + Sodium [extracellular space] => L-leucine [cytosol] + Sodium [cytosol]
   Genes: 1138902.3.2306_27.peg

93. L-lysine reversible transport via proton symport
   H+ [extracellular space] + L-lysine [extracellular space] <=> H+ [cytosol] + L-lysine [cytosol]
   Genes: 1138902.3.2302_27.peg or 1138902.3.2303_28.peg

94. L-Lactate Reversible Transport via Proton Symport
   H+ [extracellular space] + L-lactate [extracellular space] <=> H+ [cytosol] + L-lactate [cytosol]

95. maltohexaose transport via ABC system
   ATP [cytosol] + H2O [cytosol] + Maltohexaose [extracellular space] => ADP [cytosol] + H+ [cytosol] + Maltohexaose [cytosol] + phosphate [cytosol]
   Genes: (OIG_RS20490 or OIG_RS11655) or OIG_RS11650 or OIG_RS11660

96. Maltotriose transport via ABC system, EC 3.6.3
   ATP [cytosol] + H2O [cytosol] + maltotriose [extracellular space] => ADP [cytosol] + H+ [cytosol] + maltotriose [cytosol] + phosphate [cytosol]
   Genes: unknown gene and OIG_RS11650 and (OIG_RS11655 or OIG_RS20490) and OIG_RS11660

97. maltose transport via ABC system, EC 3.6.3.19
   ATP [cytosol] + H2O [cytosol] + Maltose [extracellular space] => ADP [cytosol] + H+ [cytosol] + Maltose [cytosol] + phosphate [cytosol]
   Genes: (OIG_RS06585 and OIG_RS06580 and OIG_RS06575) or OIG_RS07805 or (unknown gene and OIG_RS10480 and OIG_RS15945) or (OIG_RS11660 and (OIG_RS11655 or OIG_RS20490) and OIG_RS11650)

98. maltose transport via PEP:Pyr PTS
   Maltose [extracellular space] + Phosphoenolpyruvate [cytosol] => Maltose 6-phosphate [cytosol] + Pyruvate [cytosol]
   Genes: unknown gene and (OIG_RS16455 or OIG_RS19880 or OIG_RS09455) and (OIG_RS16455 or OIG_RS09455 or OIG_RS19880) and OIG_RS09135

99. mannotriose transport via ABC transporter
   ATP [cytosol] + H2O [cytosol] + mannotriose (beta-1,4) [extracellular space] => ADP [cytosol] + H+ [cytosol] + mannotriose (beta-1,4) [cytosol] + phosphate [cytosol]

100. mannose transport via ABC transporter
   ATP [cytosol] + H2O [cytosol] + D-Mannose [extracellular space] => ADP [cytosol] + H+ [cytosol] + D-Mannose [cytosol] + phosphate [cytosol]

101. D-mannose transport via PEP:Pyr PTS
   D-Mannose [extracellular space] + Phosphoenolpyruvate [cytosol] => D-Mannose 6-phosphate [cytosol] + Pyruvate [cytosol]
   Genes: (OIG_RS09545 or OIG_RS08570 or OIG_RS07865 or OIG_RS11310) or ((OIG_RS11300 or OIG_RS08560 or OIG_RS09605 or OIG_RS08555 or OIG_RS20185 or OIG_RS07855) and OIG_RS09135 and (OIG_RS08565 or OIG_RS09540 or OIG_RS07860 or OIG_RS11305 or OIG_RS09605) and (OIG_RS11295 or OIG_RS08560 or OIG_RS09605 or OIG_RS07850) and unknown gene)

102. L-methionyl-L-alanine transport via ABC system
   ATP [cytosol] + H2O [cytosol] + L-methionyl-L-alanine [extracellular space] => ADP [cytosol] + H+ [cytosol] + L-methionyl-L-alanine [cytosol] + phosphate [cytosol]
   Genes: (OIG_RS07750 or OIG_RS17820 or OIG_RS18165) or (OIG_RS07740 or OIG_RS17810 or OIG_RS18175) or (OIG_RS17825 or OIG_RS18170 or OIG_RS07745) or (OIG_RS07725 or OIG_RS17805 or OIG_RS19945 or OIG_RS18185)

103. D-methionine transport via ABC system
   ATP [cytosol] + H2O [cytosol] + D-Methionine [extracellular space] => ADP [cytosol] + H+ [cytosol] + D-Methionine [cytosol] + phosphate [cytosol]
   Genes: (OIG_RS15465 or OIG_RS15730) and (OIG_RS15470 or OIG_RS15735) and unknown gene

104. L-methionine S-oxide transport via ABC system
   ATP [cytosol] + H2O [cytosol] + L-Methionine Sulfoxide [extracellular space] => ADP [cytosol] + H+ [cytosol] + L-Methionine Sulfoxide [cytosol] + phosphate [cytosol]
   Genes: unknown gene and (OIG_RS15735 or OIG_RS15470) and (OIG_RS15465 or OIG_RS15730)

105. L-methionine R-oxide transport via ABC system
   ATP [cytosol] + H2O [cytosol] + L-methionine-R-sulfoxide [extracellular space] => ADP [cytosol] + H+ [cytosol] + L-methionine-R-sulfoxide [cytosol] + phosphate [cytosol]
   Genes: unknown gene and (OIG_RS15465 or OIG_RS15730) and (OIG_RS15735 or OIG_RS15470)

106. L-methionine transport via ABC system
   ATP [cytosol] + H2O [cytosol] + L-methionine [extracellular space] => ADP [cytosol] + H+ [cytosol] + L-methionine [cytosol] + phosphate [cytosol]
   Genes: 1138902.3.1859_25.peg or 1138902.3.1860_24.peg or 1138902.3.1861_23.peg or 1138902.3.1918_25.peg or 1138902.3.1919_24.peg or 1138902.3.1920_23.peg or 1138902.3.2507_23.peg or 1138902.3.630_28.peg or 1138902.3.631_27.peg or 1138902.3.632_26.peg

107. Menaquinone Secretion/ Uptake (Menaquinone 8)
   Menaquinone 8 [cytosol] <=> Menaquinone 8 [extracellular space]

108. mannitol transport via PEP:Pyr PTS
   D-Mannitol [extracellular space] + Phosphoenolpyruvate [cytosol] => D-Mannitol 1-phosphate [cytosol] + Pyruvate [cytosol]
   Genes: unknown gene and (OIG_RS07560 or OIG_RS07535) and (OIG_RS07535 or OIG_RS07560) and (OIG_RS16735 or OIG_RS07565 or OIG_RS07545 or OIG_RS16925) and OIG_RS09135

109. manganese transport via ABC system, EC 3.6.3.35
   ATP [cytosol] + H2O [cytosol] + Mn2+ [extracellular space] => ADP [cytosol] + H+ [cytosol] + Mn2+ [cytosol] + phosphate [cytosol]
   Genes: unknown gene and OIG_RS16060 and OIG_RS16050 and OIG_RS16055

110. manganese transport in via proton symport
   H+ [extracellular space] + Mn2+ [extracellular space] => H+ [cytosol] + Mn2+ [cytosol]
   Genes: OIG_RS19500 or OIG_RS14495

111. Menaquinone 7 secretion
   Menaquinone 7 [cytosol] => Menaquinone 7 [extracellular space]

112. Nicotinic acid transport in via ABC transporter
   ATP [cytosol] + H2O [cytosol] + Nicotinate [extracellular space] => ADP [cytosol] + H+ [cytosol] + Nicotinate [cytosol] + phosphate [cytosol]
   Genes: 1138902.3.276.peg

113. Sodium Proton Antiporter (H:Na Is 1:1)
   H+ [extracellular space] + Sodium [cytosol] <=> H+ [cytosol] + Sodium [extracellular space]
   Genes: (OIG_RS11740 or OIG_RS09980) or (unknown gene and (OIG_RS11740 or OIG_RS09980))

114. Transport of Ammonium ion, EC 3.2.1.18
   Ammonium [extracellular space] <=> Ammonium [cytosol]

115. O2 transport in via diffusion
   O2 [extracellular space] => O2 [cytosol]

116. Lead (Pb+2) ABC transporter
   ATP [cytosol] + H2O [cytosol] + Lead [cytosol] => ADP [cytosol] + H+ [cytosol] + Lead [extracellular space] + phosphate [cytosol]
   Genes: OIG_RS14160 or OIG_RS10750 or OIG_RS14190 or OIG_RS14165 or OIG_RS09275

117. phosphate transport via ABC system, EC 3.6.3.27
   ATP [cytosol] + H2O [cytosol] + phosphate [extracellular space] => ADP [cytosol] + H+ [cytosol] + 2 phosphate [cytosol]
   Genes: OIG_RS14625 and OIG_RS14630 and (OIG_RS14620 or OIG_RS14615) and (OIG_RS14115 or OIG_RS14635)

118. Pantothenate transport via ECF transporter
   ATP [cytosol] + H2O [cytosol] + (R)-Pantothenate [extracellular space] => ADP [cytosol] + H+ [cytosol] + phosphate [cytosol] + (R)-Pantothenate [cytosol]
   Genes: 1138902.3.1810.peg or 1138902.3.963.peg

119. L-proline transport via ABC system
   ATP [cytosol] + H2O [cytosol] + L-proline [extracellular space] => ADP [cytosol] + H+ [cytosol] + phosphate [cytosol] + L-proline [cytosol]
   Genes: OIG_RS10335 or OIG_RS10330

120. Putrescine-ABC transport, EC 3.6.3.31
   ATP [cytosol] + H2O [cytosol] + Putrescine [extracellular space] => ADP [cytosol] + H+ [cytosol] + phosphate [cytosol] + Putrescine [cytosol]
   Genes: unknown genes and OIG_RS15215 and unknown gene and OIG_RS15205 and OIG_RS15200 and OIG_RS15210

121. Ubiquinone-8 uptake via ABC transporter
   ATP [cytosol] + H2O [cytosol] + Ubiquinone-8 [extracellular space] => ADP [cytosol] + H+ [cytosol] + phosphate [cytosol] + Ubiquinone-8 [cytosol]

122. riboflavin transport in via proton symport reversible
   H+ [extracellular space] + Riboflavin [extracellular space] <=> H+ [cytosol] + Riboflavin [cytosol]
   Genes: OIG_RS09880

123. Riboflavin Transport (ATP Dependent)
   ATP [cytosol] + H2O [cytosol] + Riboflavin [extracellular space] => ADP [cytosol] + H+ [cytosol] + phosphate [cytosol] + Riboflavin [cytosol]
   Genes: 1138902.3.689.peg

124. salicin transport via PEP:Pyr PTS
   Phosphoenolpyruvate [cytosol] + Salicin [extracellular space] => Pyruvate [cytosol] + Salicin 6-phosphate [cytosol]
   Genes: OIG_RS15625 and OIG_RS15625 and OIG_RS09135 and unknown gene and OIG_RS15625

125. D sorbitol transport via PEPPyr PTS
   Phosphoenolpyruvate [cytosol] + D-glucitol [extracellular space] => Pyruvate [cytosol] + D-Sorbitol 6-phosphate [cytosol]
   Genes: unknown gene and OIG_RS09135 and unknown genes and OIG_RS07485

126. L-serine reversible transport via proton symport
   H+ [extracellular space] + L-serine [extracellular space] <=> H+ [cytosol] + L-serine [cytosol]
   Genes: OIG_RS17565 or OIG_RS16805

127. Siroheme transport via ABC system
   ATP [cytosol] + H2O [cytosol] + Siroheme [extracellular space] => ADP [cytosol] + H+ [cytosol] + phosphate [cytosol] + Siroheme [cytosol]

128. sulfate transport in via proton symport
   H+ [extracellular space] + sulfate [extracellular space] <=> H+ [cytosol] + sulfate [cytosol]
   Genes: OIG_RS08525

129. spermidine transport via ABC system, EC 3.6.3.31
   ATP [cytosol] + H2O [cytosol] + Spermidine [extracellular space] => ADP [cytosol] + H+ [cytosol] + phosphate [cytosol] + Spermidine [cytosol]
   Genes: OIG_RS15210 and OIG_RS15200 and unknown gene and OIG_RS15205 and unknown gene and OIG_RS15215 and unknown gene

130. succinate transport via proton symport
   H+ [extracellular space] + Succinate [extracellular space] <=> H+ [cytosol] + Succinate [cytosol]

131. sucrose transport via PEP:Pyr PTS, EC 2.7.1.69
   Phosphoenolpyruvate [cytosol] + Sucrose [extracellular space] => Pyruvate [cytosol] + Sucrose 6-phosphate [cytosol]
   Genes: unknown gene and (OIG_RS16980 or OIG_RS15405) and OIG_RS09135 and (OIG_RS16980 or OIG_RS15405)

132. thiamine transport via ABC system
   ATP [cytosol] + H2O [cytosol] + Thiamin [extracellular space] => ADP [cytosol] + H+ [cytosol] + phosphate [cytosol] + Thiamin [cytosol]
   Genes: 1138902.3.789_24.peg or 1138902.3.790_23.peg or 1138902.3.791_25.peg

133. L-threonine reversible transport via proton symport
   H+ [extracellular space] + L-threonine [extracellular space] <=> H+ [cytosol] + L-threonine [cytosol]

134. trehalose transport via PEP:Pyr PTS, EC 2.7.1.69
   Phosphoenolpyruvate [cytosol] + Trehalose [extracellular space] => Pyruvate [cytosol] + alpha,alpha-Trehalose 6-phosphate [cytosol]
   Genes: OIG_RS17625 and unknown gene and OIG_RS17625 and OIG_RS09135

135. L-tryptophan reversible transport via proton symport
   H+ [extracellular space] + L-tryptophan [extracellular space] <=> H+ [cytosol] + L-tryptophan [cytosol]

136. Tyramine transport in via proton symport reversible
   H+ [extracellular space] + Tyramine [extracellular space] <=> H+ [cytosol] + Tyramine [cytosol]

137. L-tyrosine reversible transport via proton symport
   H+ [extracellular space] + L-tyrosine [extracellular space] <=> H+ [cytosol] + L-tyrosine [cytosol]
   Genes: 1138902.3.2081.peg or 1138902.3.2146.peg

138. uracil transport in via proton symport
   H+ [extracellular space] + uracil [extracellular space] => H+ [cytosol] + uracil [cytosol]
   Genes: OIG_RS11250

139. L-valine reversible transport via proton symport
   H+ [extracellular space] + L-valine [extracellular space] <=> H+ [cytosol] + L-valine [cytosol]
   Genes: OIG_RS17575 or OIG_RS14415

140. L-Valine Transport in via Sodium Symport
   Sodium [extracellular space] + L-valine [extracellular space] => Sodium [cytosol] + L-valine [cytosol]
   Genes: 1138902.3.2306_27.peg

141. xanthine transport in via proton symport
   H+ [extracellular space] + Xanthine [extracellular space] => H+ [cytosol] + Xanthine [cytosol]
   Genes: 1138902.3.823.peg

142. D-Xylose Reversible Transport
   aldehydo-D-xylose [extracellular space] <=> aldehydo-D-xylose [cytosol]
   Genes: OIG_RS07440

143. Major Facilitator(MFS) TCDB:2.A.1.14.6
   Chloride [extracellular space] <=> Chloride [cytosol]
   Genes: OIG_RS14260

144. 7-Aminoclonazepam transport, reversible, hypothetical reaction
   7-Aminoclonazepam [extracellular space] <=> 7-Aminoclonazepam [cytosol]

145. 7-Amino Nitrozepam transport, reversible, hypothetical reaction
   7-Amino Nitrozepam [extracellular space] <=> 7-Amino Nitrozepam [cytosol]

146. Chloramphenicol transport, reversible, hypothetical reaction
   Chloramphenicol [extracellular space] <=> Chloramphenicol [cytosol]

147. Clonazepam transport, reversible, hypothetical reaction
   Clonazepam [extracellular space] <=> Clonazepam [cytosol]

148. Transport of 1,4-Dihydroxy-2-naphthoate, hypothetical reaction
   1,4-Dihydroxy-2-naphthoate [extracellular space] <=> 1,4-Dihydroxy-2-naphthoate [cytosol]

149. Nitrosochloramphenicol transport, reversible, hypothetical reaction
   Nitrosochloramphenicol [extracellular space] <=> Nitrosochloramphenicol [cytosol]

150. Nitrazepam transport, reversible, hypothetical reaction
   Nitrazepam, Benzalin, Neozepam [extracellular space] <=> Nitrazepam, Benzalin, Neozepam [cytosol]

151. Copper transport via ABC system, EC 3.6.3.4
   ATP [cytosol] + Cu2+ [extracellular space] + H2O [cytosol] => ADP [cytosol] + Cu2+ [cytosol] + H+ [cytosol] + phosphate [cytosol]
   Genes: OIG_RS14190 or OIG_RS10750 or OIG_RS14160 or OIG_RS09275 or OIG_RS14165

152. Copper export via ATPase, EC 3.6.3, 3.6.3.4
   ATP [cytosol] + Cu2+ [cytosol] + H2O [cytosol] => ADP [cytosol] + Cu2+ [extracellular space] + H+ [cytosol] + phosphate [cytosol]
   Genes: OIG_RS10750 or OIG_RS14160 or OIG_RS14190 or OIG_RS14165 or OIG_RS09275

153. Folate Transport by ABCa11
   ATP [cytosol] + Folate [cytosol] + H2O [cytosol] => ADP [cytosol] + Folate [extracellular space] + H+ [cytosol] + phosphate [cytosol]
   Genes: 1138902.3.2372_26.peg or 1138902.3.2373_27.peg or 1138902.3.2374_27.peg or 1138902.3.279_25.peg or 1138902.3.722_25.peg

154. Folate Transport via Proton Symport
   Folate [extracellular space] + H+ [extracellular space] <=> Folate [cytosol] + H+ [cytosol]

155. magnesium transport via ABC system, EC 3.6.3.2
   ATP [cytosol] + H2O [cytosol] + magnesium [extracellular space] => ADP [cytosol] + H+ [cytosol] + magnesium [cytosol] + phosphate [cytosol]

156. magnesium transport in/out via permease (no H+)
   magnesium [cytosol] <=> magnesium [extracellular space]
   Genes: OIG_RS08640

157. D-ribose transport out via ABC system
   ATP [cytosol] + H2O [cytosol] + D-ribose [cytosol] => ADP [cytosol] + H+ [cytosol] + phosphate [cytosol] + D-ribose [extracellular space]
   Genes: unknown genes and OIG_RS16295

158. D-ribose transport via ABC system, EC 3.6.3.17
   ATP [cytosol] + H2O [cytosol] + D-ribose [extracellular space] => ADP [cytosol] + H+ [cytosol] + phosphate [cytosol] + D-ribose [cytosol]
   Genes: unknown genes and OIG_RS16295 and unknown gene

Genes: OIG_RS18740, OIG_RS09135, OIG_RS07750, OIG_RS17820, OIG_RS18165, OIG_RS18175, OIG_RS17810, OIG_RS07740, OIG_RS18170, OIG_RS07745, OIG_RS17825, OIG_RS17805, OIG_RS19945, OIG_RS07725, OIG_RS18185, 1138902.3.1855.peg, 1138902.3.2145.peg, 1138902.3.2304.peg, OIG_RS15625, OIG_RS06580, OIG_RS06585, OIG_RS06575, OIG_RS07805, OIG_RS10605, OIG_RS10610, OIG_RS07440, OIG_RS07280, OIG_RS07285, 1138902.3.2329_16.peg, OIG_RS09275, OIG_RS14165, OIG_RS14190, OIG_RS14160, OIG_RS10750, OIG_RS09035, OIG_RS06540, OIG_RS08770, OIG_RS16870, OIG_RS08775, OIG_RS07335, OIG_RS06550, OIG_RS15610, OIG_RS16885, OIG_RS07355, OIG_RS09475, OIG_RS09700, OIG_RS09425, OIG_RS08765, OIG_RS06530, OIG_RS14680, OIG_RS16875, OIG_RS17375, OIG_RS17385, OIG_RS17380, OIG_RS17370, OIG_RS07595, OIG_RS08640, OIG_RS17565, OIG_RS16805, 1138902.3.2081.peg, 1138902.3.2146.peg, 1138902.3.2080.peg, OIG_RS16295, OIG_RS07265, OIG_RS17755, OIG_RS17770, OIG_RS17760, 1138902.3.2372_26.peg, 1138902.3.2373_27.peg, 1138902.3.2374_27.peg, 1138902.3.279_25.peg, 1138902.3.722_25.peg, OIG_RS17665, OIG_RS18635, OIG_RS08330, OIG_RS12425, OIG_RS07205, OIG_RS07200, OIG_RS07190, OIG_RS07195, OIG_RS18625, OIG_RS08325, OIG_RS18630, OIG_RS09660, OIG_RS13855, OIG_RS13885, OIG_RS09665, OIG_RS13850, OIG_RS09670, OIG_RS09455, OIG_RS19880, OIG_RS16455, OIG_RS10930, OIG_RS12570, OIG_RS11795, OIG_RS10335, OIG_RS10330, OIG_RS16630, OIG_RS17710, 1138902.3.1855_7.peg, 1138902.3.2145_7.peg, 1138902.3.2304_7.peg, 1138902.3.1989_16.peg, 1138902.3.1030.peg, OIG_RS16675, OIG_RS09305, OIG_RS17575, OIG_RS14415, 1138902.3.2306_27.peg, OIG_RS14935, OIG_RS09015, OIG_RS19660, OIG_RS19655, OIG_RS10480, OIG_RS15945, OIG_RS07430, 1138902.3.2302_27.peg, 1138902.3.2303_28.peg, OIG_RS20490, OIG_RS11655, OIG_RS11650, OIG_RS11660, OIG_RS09545, OIG_RS08570, OIG_RS07865, OIG_RS11310, OIG_RS11300, OIG_RS08560, OIG_RS09605, OIG_RS08555, OIG_RS20185, OIG_RS07855, OIG_RS08565, OIG_RS09540, OIG_RS07860, OIG_RS11305, OIG_RS11295, OIG_RS07850, OIG_RS15465, OIG_RS15730, OIG_RS15470, OIG_RS15735, 1138902.3.1859_25.peg, 1138902.3.1860_24.peg, 1138902.3.1861_23.peg, 1138902.3.1918_25.peg, 1138902.3.1919_24.peg, 1138902.3.1920_23.peg, 1138902.3.2507_23.peg, 1138902.3.630_28.peg, 1138902.3.631_27.peg, 1138902.3.632_26.peg, OIG_RS07560, OIG_RS07535, OIG_RS16735, OIG_RS07565, OIG_RS07545, OIG_RS16925, OIG_RS16060, OIG_RS16050, OIG_RS16055, OIG_RS19500, OIG_RS14495, 1138902.3.276.peg, OIG_RS11740, OIG_RS09980, OIG_RS14625, OIG_RS14630, OIG_RS14620, OIG_RS14615, OIG_RS14115, OIG_RS14635, 1138902.3.1810.peg, 1138902.3.963.peg, OIG_RS15215, OIG_RS15205, OIG_RS15200, OIG_RS15210, OIG_RS09880, 1138902.3.689.peg, OIG_RS07485, OIG_RS08525, OIG_RS16980, OIG_RS15405, 1138902.3.789_24.peg, 1138902.3.790_23.peg, 1138902.3.791_25.peg, OIG_RS17625, OIG_RS11250, 1138902.3.823.peg, OIG_RS18935, OIG_RS18930, 1138902.3.1845.peg, 1138902.3.1935.peg, 1138902.3.691.peg, OIG_RS14260

Subsystem: Transport, extracellular